One subsystem of Gut microbiome atlas model msp_0198, a genome-scale metabolic model of Coprobacter secundus == Gabonia massiliensis (metagenomic species pangenome msp_0198): 5 reactions.
The model file names no subsystems; reactions are grouped by the subsystem or pathway that their identifiers have in BiGG, VMH, KEGG or MetaCyc, so a group may be only a fragment of its pathway.

1. myo-Inositol 4-phosphate phosphahydrolase, EC 3.1.3.25
   H2O + Inositol 4-phosphate => Phosphate + H+ + L-Inositol  (cytosol)

2. 2,4,6/3,5-Pentahydroxycyclohexanone hydro-lyase, EC 4.2.1.44
   2-Inosose => H2O + DKDI  (cytosol)

3. 1-Phosphatidyl-D-myo-inositol inositolphosphohydrolase, EC 3.1.4.3, 4.6.1.13
   H2O + 1-Phosphatidyl-myo-inositol => Inositol 1-phosphate + 1,2-Diacyl-sn-glycerol  (cytosol)

4. myo-Inositol 1-phosphate phosphahydrolase, EC 3.1.3.25
   H2O + Inositol 1-phosphate => Phosphate + H+ + L-Inositol  (cytosol)

5. ATP:1-Phosphatidyl-1D-myo-inositol 4-phosphotransferase, EC 2.7.1.67
   ATP + 1-Phosphatidyl-myo-inositol => ADP + Phosphatidylinositol 4-phosphate  (cytosol)

Subsystem: Inositol phosphate metabolism